# Oxidative phosphorylation - Paenibacillus mucilaginosus 3016
KEGG pathway pmq00190
Organism: Paenibacillus mucilaginosus 3016 (Prokaryotes > Bacteria > Bacilli > Paenibacillus)
Genes are placed on KEGG's reference pathway by orthology. The organism may not use every step.
Class: Metabolism > Energy metabolism

## Reactions
Succinate + Quinone => Fumarate + Hydroquinone. Quinone + Succinate <=> Hydroquinone + Fumarate (R02164, EC 1.3.5.1). Catalysed by succinate dehydrogenase flavoprotein subunit: PM3016_1153; succinate dehydrogenase iron-sulfur subunit: PM3016_1154; succinate dehydrogenase cytochrome b subunit: PM3016_1152.
Ubiquinone + NADH + H+ => Ubiquinol + NAD+. Ubiquinone + NADH + H+ + 4 H+ <=> Ubiquinol + NAD+ + 4 H+ (R11945, EC 7.1.1.2). Catalysed by NADH-quinone oxidoreductase subunit A: PM3016_53; NADH-quinone oxidoreductase subunit B: PM3016_54; NADH-quinone oxidoreductase subunit C: PM3016_55; NADH-quinone oxidoreductase subunit D: PM3016_56; NADH-quinone oxidoreductase subunit H: PM3016_57; NADH-quinone oxidoreductase subunit I: PM3016_58; NADH-quinone oxidoreductase subunit J: PM3016_59; NADH-quinone oxidoreductase subunit K: PM3016_60; NADH-quinone oxidoreductase subunit L: PM3016_61; NADH-quinone oxidoreductase subunit M: PM3016_62; NADH-quinone oxidoreductase subunit N: PM3016_63.

## Other genes on the map
PM3016_590: cytochrome D ubiquinol oxidase subunit 1 [K00425; EC 7.1.1.7]
PM3016_589: cytochrome bd-type ubiquinol oxidase subunit II [K00426; EC 7.1.1.7]
PM3016_1597: Polyphosphate kinase [K00937; EC 2.7.4.1]
PM3016_45: F-type H+-transporting ATPase subunit a [K02108]
PM3016_47: F-type H+-transporting ATPase subunit b [K02109]
PM3016_46: F-type H+-transporting ATPase subunit c [K02110]
PM3016_49: AtpA [K02111; EC 7.1.2.2, 7.2.2.1]
PM3016_51: AtpD [K02112; EC 7.1.2.2, 7.2.2.1]
PM3016_48: F-type H+-transporting ATPase subunit delta [K02113]
PM3016_52: F-type H+-transporting ATPase subunit epsilon [K02114]
PM3016_50: F-type H+-transporting ATPase subunit gamma [K02115]
PM3016_1096: protoheme IX farnesyltransferase [K02257; EC 2.5.1.141]
PM3016_2380: CtaB [K02257; EC 2.5.1.141]
PM3016_1123: cytochrome caa3 oxidase [K02259; EC 1.17.99.9]
PM3016_432: CtaD [K02274; EC 7.1.1.9]
PM3016_6166: subunit I of b3-type cytochrome c oxidase [K02274; EC 7.1.1.9]
PM3016_431: Cytochrome caa3-type oxidase II [K02275; EC 7.1.1.9]
PM3016_6167: subunit II of b3-type cytochrome c oxidase [K02275; EC 7.1.1.9]
PM3016_6428: hypothetical protein [K02275; EC 7.1.1.9]
PM3016_433: CtaE [K02276; EC 7.1.1.9]
PM3016_434: hypothetical protein [K02277; EC 7.1.1.9]
PM3016_6753: quinol oxidase polypeptide II [K02297; EC 7.1.1.3]
PM3016_6750: cytochrome o ubiquinol oxidase subunit IV [K02300]
PM3016_6752: QoxB [K02827; EC 7.1.1.5]
PM3016_1136: YumB [K03885; EC 1.6.5.9]
PM3016_3818: FAD-dependent pyridine nucleotide-disulfide oxidoreductase [K03885; EC 1.6.5.9]
PM3016_7364: YjlD [K03885; EC 1.6.5.9]
PM3016_3049: Rieske domain-containing protein [K03886; EC 7.1.1.8]
PM3016_3050: QcrB [K03887; EC 7.1.1.8]
PM3016_3051: menaquinol-cytochrome c reductase cytochrome b/c subunit [K03888; EC 7.1.1.8]
PM3016_174: pyrophosphatase PpaX [K06019; EC 3.6.1.1]
PM3016_1072: PpaC [K15986; EC 3.6.1.1]

## Modules complete in this genome
Cytochrome bc1 complex respiratory unit (M00151)
Cytochrome c oxidase, prokaryotes (M00155)
F-type ATPase, prokaryotes and chloroplasts (M00157)
